Glyoxylate and dicarboxylate metabolism in an organism or community that the file does not name
Subsystem of SRR9275336.asm1 (Gibbons-Lab/2021_microbiome_course_data), a genome-scale metabolic model of an organism or community that the file does not name. It holds 4 reactions and 4 genes.
The model file names no subsystems; reactions are grouped by the subsystem or pathway that their identifiers have in BiGG, VMH, KEGG or MetaCyc, so a group may be only a fragment of its pathway.

1. 2-dehydro-3-deoxy-phosphogluconate aldolase (DDPGA), EC 4.1.3.16, 4.1.3.42
   4 Hydroxy 2 oxoglutarate <=> Glyoxylate + Pyruvate  (cytosol)

2. Glyoxylate oxidase (GLXO1)
   Glyoxylate + H2O + NAD+ => 2 H+ + NADH + Oxalate  (cytosol)
   Genes: k141_52_183 or k141_66_48

3. Serine-glyoxilate aminotransferase (SPT_syn), EC 2.6.1.45
   Glyoxylate + L-Serine <=> Glycine + Hydroxypyruvate  (cytosol)

4. (3R)-3-Hydroxybutanoyl-CoA hydro-lyase (HBCHLR), EC 4.2.1.55
   (R)-3-Hydroxybutyryl-CoA <=> Crotonoyl-CoA + H2O  (cytosol)
   Genes: k141_77_39 or k141_77_40